AGORA2 Clostridium sp ATCC 29733: Starch and sucrose metabolism
Organism: Clostridium sp ATCC 29733
12 reactions and 5 genes.

- cellobiose + H2O => 2 D-glucose in the cytosol. 1,4-beta-D-Glucan glucohydrolase (EC 3.2.1.21), encoded by HMPREF0262_RS13220.
- Maltose + phosphate <=> beta D-Glucose 1-phosphate + D-glucose in the cytosol. Maltose phosphorylase (EC 2.4.1.8), encoded by HMPREF0262_RS01335.
- ADP alpha-D-glucoside(2-) => ADP + Glycogen + H+ in the cytosol. glycogen synthase (ADPGlc) (EC 2.4.1.21), encoded by HMPREF0262_RS01330.
- Glycogen + phosphate => D-Glucose 1-phosphate in the cytosol. glycogen phosphorylase, encoded by HMPREF0262_RS01335.
- maltopentaose + phosphate <=> D-Glucose 1-phosphate + Maltotetraose in the cytosol. Maltodextrin phosphorylase (maltopentaose) (EC 2.4.1.1), encoded by HMPREF0262_RS01335.
- Maltohexaose + phosphate <=> D-Glucose 1-phosphate + maltopentaose in the cytosol. Maltodextrin phosphorylase (maltohexaose) (EC 2.4.1.1), encoded by HMPREF0262_RS01335.
- Maltose + maltopentaose => D-glucose + Maltohexaose in the cytosol. Amylomaltase (maltopentaose) (EC 2.4.1.25), encoded by HMPREF0262_RS01360.
- Maltose + Maltohexaose => D-glucose + maltoheptaose in the cytosol. Amylomaltase (maltohexaose) (EC 2.4.1.25), encoded by HMPREF0262_RS01360.
- Maltose + Maltotetraose => D-glucose + maltopentaose in the cytosol. Amylomaltase (maltotetraose) (EC 2.4.1.25), encoded by HMPREF0262_RS01360.
- Maltotetraose + phosphate => D-Glucose 1-phosphate + maltotriose in the cytosol. maltodextrin phosphorylase, encoded by HMPREF0262_RS01335.
- Maltose + maltotriose => D-glucose + Maltotetraose in the cytosol. Amylomaltase (maltotriose) (EC 2.4.1.25), encoded by HMPREF0262_RS01360.
- H2O + alpha,alpha-Trehalose 6-phosphate => D-Glucose 6-phosphate + D-glucose in the cytosol. trehalose-6-phosphate hydrolase (EC 3.2.1.93), encoded by HMPREF0262_RS08785.

Genes: HMPREF0262_RS01360, HMPREF0262_RS13220, HMPREF0262_RS01335, HMPREF0262_RS01330, HMPREF0262_RS08785